Organism: Homo sapiens
Category: Metabolic

Reactions:
1. NADH + Dihydroxyacetone phosphate + Hydrogen Ion => NAD + Glycerol 3-phosphate; catalysed by Glycerol-3-phosphate dehydrogenase [NAD(+)], cytoplasmic (GPD1)
2. Decanoyl-CoA + Glycerol 3-phosphate => Coenzyme A + LPA(10:0/0:0); catalysed by Glycerol-3-phosphate acyltransferase 1, mitochondrial (GPAM)
3. Isooctadecanoyl-CoA + LPA(10:0/0:0) => Coenzyme A + PA(10:0/i-18:0); catalysed by 1-acyl-sn-glycerol-3-phosphate acyltransferase alpha (AGPAT1)
4. Water + PA(10:0/i-18:0) => DG(10:0/i-18:0/0:0) + Phosphate; catalysed by Phosphatidate phosphatase LPIN1 (LPIN1)
5. DG(10:0/i-18:0/0:0) + Isotetradecanoyl-CoA => Coenzyme A + TG(10:0/i-18:0/i-14:0); catalysed by Diacylglycerol O-acyltransferase 1 (DGAT1)

Linked pathways:
Glycolysis via Dihydroxyacetone phosphate

Proteins:
Glycerol-3-phosphate acyltransferase 1, mitochondrial (GPAM, Q9HCL2); Glycerol-3-phosphate dehydrogenase [NAD(+)], cytoplasmic (GPD1, P21695); 1-acyl-sn-glycerol-3-phosphate acyltransferase alpha (AGPAT1, Q99943); Diacylglycerol O-acyltransferase 1 (DGAT1, O75907); Phosphatidate phosphatase LPIN1 (LPIN1, Q14693)

Metabolites:
Coenzyme A; DG(10:0/i-18:0/0:0); Decanoyl-CoA; Dihydroxyacetone phosphate; Glycerol 3-phosphate; Hydrogen Ion; Isooctadecanoyl-CoA; Isotetradecanoyl-CoA; LPA(10:0/0:0); NAD; NADH; PA(10:0/i-18:0); Phosphate; TG(10:0/i-18:0/i-14:0); Water

Summary:
A triglyceride (TG, triacylglycerol, TAG, or triacylglyceride) is an ester derived from glycerol and three fatty acids. Triglycerides are the main constituents of body fat in humans and other animals, as well as vegetable fat. They are also present in the blood to enable the bidirectional transference of adipose fat and blood glucose from the liver, and are a major component of human skin oils. (Wikipedia) De novo biosynthesis of triglycerides is also known as the phosphatidic acid pathway, and it is mainly associated with the liver and adipose tissue. All membrane-localized enzymes are coloured dark green in the image. First, dihydroxyacetone phosphate (or glycerone phosphate) from glycolysis is used by the cytosolic enzyme glycerol-3-phosphate dehydrogenase [NAD(+)] to synthesize sn-glycerol 3-phosphate. Second, the mitochondrial outer membrane enzyme glycerol-3-phosphate acyltransferase esterifies an acyl-group to the sn-1 position of sn-glycerol 3-phosphate to form 1-acyl-sn-glycerol 3-phosphate (lysophosphatidic acid or LPA). The next three steps are localized to the endoplasmic reticulum membrane. The enzyme 1-acyl-sn-glycerol-3-phosphate acyltransferase converts LPA into phosphatidic acid (1,2-diacyl-sn-glycerol 3-phosphate) by esterifying an acyl-group to the sn-2 position of the glycerol backbone. Next, magnesium-dependent phosphatidate phosphatase catalyzes the conversion of phosphatidic acid into diacylglycerol. Last, the enzyme diacylglycerol O-acyltransferase synthesizes triacylglycerol from diacylglycerol and a fatty acyl-CoA.

References:
PMID 18238778, PMID 21873652, PMID 16214399, PMID 8944226, PMID 24549054, PMID 7772607, PMID 14702039, PMID 17974005

Pathway: De Novo Triacylglycerol Biosynthesis TG(10:0/i-18:0/i-14:0) (SMP0032255, PW033154)